A KEGG organism pathway
Organism: Microbacterium sp. HA-8 (Prokaryotes > Bacteria > Actinomycetota > Microbacterium)
Derived from the reference map by orthology, which does not show that the pathway is active here.

[Reaction sequence 1 (genes listed for only part of it)]
1. Palmitoyl-CoA => trans-Hexadec-2-enoyl-CoA. Palmitoyl-CoA + FAD <=> trans-Hexadec-2-enoyl-CoA + FADH2 (R01279, EC 1.3.3.6, 1.3.8.8). Catalysed by acyl-CoA oxidase: AB2L57_00815; long-chain-acyl-CoA dehydrogenase: AB2L57_00760.
2. trans-Hexadec-2-enoyl-CoA <=> (S)-3-Hydroxyhexadecanoyl-CoA. (S)-3-Hydroxyhexadecanoyl-CoA <=> trans-Hexadec-2-enoyl-CoA + H2O (R04738, EC 4.2.1.17). Catalysed by enoyl-CoA hydratase: AB2L57_16175.
3. (S)-3-Hydroxyhexadecanoyl-CoA <=> 3-Oxopalmitoyl-CoA. Reaction R04737. No gene is listed for this step.
4. 3-Oxopalmitoyl-CoA <=> Tetradecanoyl-CoA + Acetyl-CoA. Tetradecanoyl-CoA + Acetyl-CoA <=> CoA + 3-Oxopalmitoyl-CoA (R03991, EC 2.3.1.16). Catalysed by acetyl-CoA acyltransferase: AB2L57_12015, AB2L57_16195.
5. Tetradecanoyl-CoA => trans-Tetradec-2-enoyl-CoA. Tetradecanoyl-CoA + FAD <=> trans-Tetradec-2-enoyl-CoA + FADH2 (R03990, EC 1.3.3.6, 1.3.8.8). Catalysed by acyl-CoA oxidase: AB2L57_00815; long-chain-acyl-CoA dehydrogenase: AB2L57_00760.
6. trans-Tetradec-2-enoyl-CoA <=> (S)-3-Hydroxytetradecanoyl-CoA. (S)-3-Hydroxytetradecanoyl-CoA <=> trans-Tetradec-2-enoyl-CoA + H2O (R04740, EC 4.2.1.17). Catalysed by enoyl-CoA hydratase: AB2L57_16175.
7. (S)-3-Hydroxytetradecanoyl-CoA <=> 3-Oxotetradecanoyl-CoA. Reaction R04739. No gene is listed for this step.
8. 3-Oxotetradecanoyl-CoA <=> Lauroyl-CoA + Acetyl-CoA. Lauroyl-CoA + Acetyl-CoA <=> CoA + 3-Oxotetradecanoyl-CoA (R03858, EC 2.3.1.16). Catalysed by acetyl-CoA acyltransferase: AB2L57_12015, AB2L57_16195.
9. Lauroyl-CoA => 2-trans-Dodecenoyl-CoA. Lauroyl-CoA + FAD <=> 2-trans-Dodecenoyl-CoA + FADH2 (R03857, EC 1.3.3.6, 1.3.8.8). Catalysed by acyl-CoA oxidase: AB2L57_00815; long-chain-acyl-CoA dehydrogenase: AB2L57_00760.
10. 2-trans-Dodecenoyl-CoA <=> (S)-3-Hydroxydodecanoyl-CoA. (S)-3-Hydroxydodecanoyl-CoA <=> 2-trans-Dodecenoyl-CoA + H2O (R04170, EC 4.2.1.17). Catalysed by enoyl-CoA hydratase: AB2L57_16175.
11. (S)-3-Hydroxydodecanoyl-CoA <=> 3-Oxododecanoyl-CoA. Reaction R04741. No gene is listed for this step.
12. 3-Oxododecanoyl-CoA <=> Decanoyl-CoA + Acetyl-CoA. Decanoyl-CoA + Acetyl-CoA <=> CoA + 3-Oxododecanoyl-CoA (R04742, EC 2.3.1.16). Catalysed by acetyl-CoA acyltransferase: AB2L57_12015, AB2L57_16195.
13. Decanoyl-CoA => trans-Dec-2-enoyl-CoA. Decanoyl-CoA + FAD <=> trans-Dec-2-enoyl-CoA + FADH2 (R04754, EC 1.3.3.6, 1.3.8.8). Catalysed by acyl-CoA oxidase: AB2L57_00815; long-chain-acyl-CoA dehydrogenase: AB2L57_00760.
14. trans-Dec-2-enoyl-CoA <=> (S)-Hydroxydecanoyl-CoA. (S)-Hydroxydecanoyl-CoA <=> trans-Dec-2-enoyl-CoA + H2O (R04744, EC 4.2.1.17). Catalysed by enoyl-CoA hydratase: AB2L57_16175.
15. (S)-Hydroxydecanoyl-CoA <=> 3-Oxodecanoyl-CoA. Reaction R04743. No gene is listed for this step.
16. 3-Oxodecanoyl-CoA <=> Octanoyl-CoA + Acetyl-CoA. Octanoyl-CoA + Acetyl-CoA <=> CoA + 3-Oxodecanoyl-CoA (R03778, EC 2.3.1.16). Catalysed by acetyl-CoA acyltransferase: AB2L57_12015, AB2L57_16195.
17. Octanoyl-CoA => trans-Oct-2-enoyl-CoA. Octanoyl-CoA + FAD <=> trans-Oct-2-enoyl-CoA + FADH2 (R03777, EC 1.3.3.6, 1.3.8.8). Catalysed by acyl-CoA oxidase: AB2L57_00815; long-chain-acyl-CoA dehydrogenase: AB2L57_00760.
18. trans-Oct-2-enoyl-CoA <=> (S)-3-Hydroxyoctanoyl-CoA. (S)-3-Hydroxyoctanoyl-CoA <=> trans-Oct-2-enoyl-CoA + H2O (R04746, EC 4.2.1.17). Catalysed by enoyl-CoA hydratase: AB2L57_16175.
19. (S)-3-Hydroxyoctanoyl-CoA <=> 3-Oxooctanoyl-CoA. Reaction R04745. No gene is listed for this step.
20. 3-Oxooctanoyl-CoA <=> Hexanoyl-CoA + Acetyl-CoA. Hexanoyl-CoA + Acetyl-CoA <=> CoA + 3-Oxooctanoyl-CoA (R04747, EC 2.3.1.16). Catalysed by acetyl-CoA acyltransferase: AB2L57_12015, AB2L57_16195.
21. Hexanoyl-CoA => trans-Hex-2-enoyl-CoA. Hexanoyl-CoA + FAD <=> trans-Hex-2-enoyl-CoA + FADH2 (R04751, EC 1.3.3.6, 1.3.8.8). Catalysed by acyl-CoA oxidase: AB2L57_00815; long-chain-acyl-CoA dehydrogenase: AB2L57_00760.
22. trans-Hex-2-enoyl-CoA <=> (S)-Hydroxyhexanoyl-CoA. (S)-Hydroxyhexanoyl-CoA <=> trans-Hex-2-enoyl-CoA + H2O (R04749, EC 4.2.1.17). Catalysed by enoyl-CoA hydratase: AB2L57_16175.
23. (S)-Hydroxyhexanoyl-CoA <=> 3-Oxohexanoyl-CoA. Reaction R04748. No gene is listed for this step.
24. 3-Oxohexanoyl-CoA <=> Butanoyl-CoA + Acetyl-CoA. Acetyl-CoA + Butanoyl-CoA <=> CoA + 3-Oxohexanoyl-CoA (R01177, EC 2.3.1.16, 2.3.1.9). Catalysed by acetyl-CoA C-acetyltransferase: AB2L57_09720; acetyl-CoA acyltransferase: AB2L57_12015, AB2L57_16195.
25. Butanoyl-CoA => Crotonoyl-CoA. Butanoyl-CoA + FAD <=> FADH2 + Crotonoyl-CoA (R01175, EC 1.3.3.6). Catalysed by acyl-CoA oxidase: AB2L57_00815.
26. Crotonoyl-CoA <=> (S)-3-Hydroxybutanoyl-CoA. (S)-3-Hydroxybutanoyl-CoA <=> Crotonoyl-CoA + H2O (R03026, EC 4.2.1.17). Catalysed by enoyl-CoA hydratase: AB2L57_16175.
27. (S)-3-Hydroxybutanoyl-CoA <=> Acetoacetyl-CoA. Reaction R01975. No gene is listed for this step.
28. Acetoacetyl-CoA <=> Acetyl-CoA. 2 Acetyl-CoA <=> CoA + Acetoacetyl-CoA (R00238, EC 2.3.1.16, 2.3.1.9). Catalysed by acetyl-CoA C-acetyltransferase: AB2L57_09720; acetyl-CoA acyltransferase: AB2L57_12015, AB2L57_16195.

[Further reactions]
- Hexadecanoic acid <=> Palmitoyl-CoA. ATP + Hexadecanoic acid + CoA <=> AMP + Palmitoyl-CoA + Diphosphate (R01280, EC 6.2.1.3). Catalysed by long-chain-fatty-acid---CoA ligase: AB2L57_02350, AB2L57_08355, AB2L57_10270.
- Glutaryl-CoA => Crotonoyl-CoA. Glutaryl-CoA + FAD <=> FADH2 + Crotonoyl-CoA + CO2 (R02487, EC 1.3.8.6). Catalysed by glutaryl-CoA dehydrogenase: AB2L57_04830.
- Aldehyde <=> Fatty acid. Aldehyde + NAD+ + H2O <=> Fatty acid + NADH + H+ (R00631, EC 1.2.1.3). Catalysed by aldehyde dehydrogenase (NAD+): AB2L57_00545.

Name of this pathway: Fatty acid degradation - Microbacterium sp. HA-8
KEGG pathway mici00071
Class: Metabolism > Lipid metabolism

[Modules complete in this genome]
- beta-Oxidation, acyl-CoA synthesis (M00086)
